Squalene and cholesterol synthesis in Staphylococcus epidermidis VCU144
Subsystem of AGORA2 Staphylococcus epidermidis VCU144, a genome-scale metabolic model of Staphylococcus epidermidis VCU144, version 2.01. It holds 7 reactions and 16 genes.

reaction | equation | compartment | EC | gene rule | PMID
FDPDPL: (2E,6E)-farnesyl-diphosphate diphosphate-lyase(alpha-farnesene-forming) | Farnesyl diphosphate <-> alpha-Farnesene + Diphosphate | cytosol | - | SEVCU144_RS03960 or aroC | -
HMGCOARxi: Hydroxymethylglutaryl CoA reductase (ir) | 2 proton + Hydroxymethylglutaryl-CoA + 2 Nicotinamide adenine dinucleotide - reduced -> Coenzyme A + (R)-mevalonate + 2 Nicotinamide adenine dinucleotide | cytosol | 1.1.1.88 | SEVCU144_RS09740 | -
MEVK1c: Mevalonate Kinase (ATP) Cytosol | ATP + (R)-mevalonate -> (R)-5-phosphonatomevalonate(3-) + ADP + proton | cytosol | - | (SEVCU144_RS00260 or WP_002438735.1) or (SEVCU144_RS04190 or WP_002468351.1) | -
PMEVKc: Phosphomevalonate Kinase, Cytosol | (R)-5-phosphonatomevalonate(3-) + ATP -> (R)-5-Diphosphomevalonate + ADP | cytosol | - | SEVCU144_RS00250 or WP_002468714.1 | -
DPMVDc: Diphosphomevalonate Decarboxylase, Cytosol | (R)-5-Diphosphomevalonate + ATP -> ADP + Carbon dioxide + Isopentenyl diphosphate + hydrogenphosphate | cytosol | - | (SEVCU144_RS00255 or WP_002468727.1) or WP_001829839.1 | -
IPDDI: Isopentenyl-Diphosphate D-Isomerase | Isopentenyl diphosphate <-> Dimethylallyl diphosphate | cytosol | 5.3.3.2 | SEVCU144_RS10595 or SEVCU144_RS05035 | -
HMGCOAS: Hydroxymethylglutaryl CoA synthase | Coenzyme A + proton + Hydroxymethylglutaryl-CoA <-> Acetoacetyl-CoA + Acetyl-CoA + Water | cytosol | 2.3.3.10 | SEVCU144_RS09735 or WP_002467729.1 | -